Nitrogen cycle - Corynebacterium ramonii FRC0011
KEGG pathway cus01310
Organism: Corynebacterium ramonii FRC0011 (Prokaryotes > Bacteria > Actinomycetota > Corynebacterium)
Projected from a reference pathway through KEGG orthologs, so not all of it need apply to this organism.
Class: Pathway map

Reactions
- Nitrite => Ammonia. Ammonia + 2 H2O + 6 Ferricytochrome c <=> Nitrite + 6 Ferrocytochrome c + 6 H+ (R05712, EC 1.7.2.2). Catalysed by nitrite reductase (cytochrome c-552): nrfA (CulFRC11_1944); cytochrome c nitrite reductase small subunit: nrfC (CulFRC11_1945).
